Pathway: Fatty acid metabolism - Streptomyces phytohabitans
KEGG pathway spih01212
Organism: Streptomyces phytohabitans (Prokaryotes > Bacteria > Actinomycetota > Streptomyces)
Genes are placed on KEGG's reference pathway by orthology. The organism may not use every step.
Only part of this genome's gene assignments is listed here.
Class: Pathway map

[beta-Oxidation (module M00087, complete in this genome)]
Step 1: Palmitoyl-CoA => trans-Hexadec-2-enoyl-CoA. Reaction R01279.
Step 2: trans-Hexadec-2-enoyl-CoA <=> (S)-3-Hydroxyhexadecanoyl-CoA. (S)-3-Hydroxyhexadecanoyl-CoA <=> trans-Hexadec-2-enoyl-CoA + H2O (R04738, EC 4.2.1.17). Catalysed by enoyl-CoA hydratase: ABXR15_06625; 3-hydroxyacyl-CoA dehydrogenase / enoyl-CoA hydratase / 3-hydroxybutyryl-CoA epimerase: ABXR15_02135.
Step 3: (S)-3-Hydroxyhexadecanoyl-CoA <=> 3-Oxopalmitoyl-CoA. (S)-3-Hydroxyhexadecanoyl-CoA + NAD+ <=> 3-Oxopalmitoyl-CoA + NADH + H+ (R04737, EC 1.1.1.35). Catalysed by 3-hydroxyacyl-CoA dehydrogenase / enoyl-CoA hydratase / 3-hydroxybutyryl-CoA epimerase: ABXR15_02135.
Step 4: 3-Oxopalmitoyl-CoA <=> Tetradecanoyl-CoA + Acetyl-CoA. Reaction R03991.
Step 5: Tetradecanoyl-CoA => trans-Tetradec-2-enoyl-CoA. Reaction R03990.
Step 6: trans-Tetradec-2-enoyl-CoA <=> (S)-3-Hydroxytetradecanoyl-CoA. (S)-3-Hydroxytetradecanoyl-CoA <=> trans-Tetradec-2-enoyl-CoA + H2O (R04740, EC 4.2.1.17). Catalysed by enoyl-CoA hydratase: ABXR15_06625; 3-hydroxyacyl-CoA dehydrogenase / enoyl-CoA hydratase / 3-hydroxybutyryl-CoA epimerase: ABXR15_02135.
Step 7: (S)-3-Hydroxytetradecanoyl-CoA <=> 3-Oxotetradecanoyl-CoA. (S)-3-Hydroxytetradecanoyl-CoA + NAD+ <=> 3-Oxotetradecanoyl-CoA + NADH (R04739, EC 1.1.1.35). Catalysed by 3-hydroxyacyl-CoA dehydrogenase / enoyl-CoA hydratase / 3-hydroxybutyryl-CoA epimerase: ABXR15_02135.
Step 8: 3-Oxotetradecanoyl-CoA <=> Lauroyl-CoA + Acetyl-CoA. Reaction R03858.
Step 9: Lauroyl-CoA => 2-trans-Dodecenoyl-CoA. Reaction R03857.
Step 10: 2-trans-Dodecenoyl-CoA <=> (S)-3-Hydroxydodecanoyl-CoA. (S)-3-Hydroxydodecanoyl-CoA <=> 2-trans-Dodecenoyl-CoA + H2O (R04170, EC 4.2.1.17). Catalysed by enoyl-CoA hydratase: ABXR15_06625; 3-hydroxyacyl-CoA dehydrogenase / enoyl-CoA hydratase / 3-hydroxybutyryl-CoA epimerase: ABXR15_02135.
Step 11: (S)-3-Hydroxydodecanoyl-CoA <=> 3-Oxododecanoyl-CoA. (S)-3-Hydroxydodecanoyl-CoA + NAD+ <=> 3-Oxododecanoyl-CoA + NADH + H+ (R04741, EC 1.1.1.35). Catalysed by 3-hydroxyacyl-CoA dehydrogenase / enoyl-CoA hydratase / 3-hydroxybutyryl-CoA epimerase: ABXR15_02135.
Step 12: 3-Oxododecanoyl-CoA <=> Decanoyl-CoA + Acetyl-CoA. Reaction R04742.
Step 13: Decanoyl-CoA => trans-Dec-2-enoyl-CoA. Reaction R04754.
Step 14: trans-Dec-2-enoyl-CoA <=> (S)-Hydroxydecanoyl-CoA. (S)-Hydroxydecanoyl-CoA <=> trans-Dec-2-enoyl-CoA + H2O (R04744, EC 4.2.1.17). Catalysed by enoyl-CoA hydratase: ABXR15_06625; 3-hydroxyacyl-CoA dehydrogenase / enoyl-CoA hydratase / 3-hydroxybutyryl-CoA epimerase: ABXR15_02135.
Step 15: (S)-Hydroxydecanoyl-CoA <=> 3-Oxodecanoyl-CoA. Reaction R04743.
Step 16: 3-Oxodecanoyl-CoA <=> Octanoyl-CoA + Acetyl-CoA. Reaction R03778.
Step 17: Octanoyl-CoA => trans-Oct-2-enoyl-CoA. Reaction R03777.
Step 18: trans-Oct-2-enoyl-CoA <=> (S)-3-Hydroxyoctanoyl-CoA. (S)-3-Hydroxyoctanoyl-CoA <=> trans-Oct-2-enoyl-CoA + H2O (R04746, EC 4.2.1.17). Catalysed by enoyl-CoA hydratase: ABXR15_06625; 3-hydroxyacyl-CoA dehydrogenase / enoyl-CoA hydratase / 3-hydroxybutyryl-CoA epimerase: ABXR15_02135.
Step 19: (S)-3-Hydroxyoctanoyl-CoA <=> 3-Oxooctanoyl-CoA. (S)-3-Hydroxyoctanoyl-CoA + NAD+ <=> 3-Oxooctanoyl-CoA + NADH + H+ (R04745, EC 1.1.1.35). Catalysed by 3-hydroxyacyl-CoA dehydrogenase / enoyl-CoA hydratase / 3-hydroxybutyryl-CoA epimerase: ABXR15_02135.
Step 20: 3-Oxooctanoyl-CoA <=> Hexanoyl-CoA + Acetyl-CoA. Reaction R04747.
Step 21: Hexanoyl-CoA => trans-Hex-2-enoyl-CoA. Reaction R04751.
Step 22: trans-Hex-2-enoyl-CoA <=> (S)-Hydroxyhexanoyl-CoA. (S)-Hydroxyhexanoyl-CoA <=> trans-Hex-2-enoyl-CoA + H2O (R04749, EC 4.2.1.17). Catalysed by enoyl-CoA hydratase: ABXR15_06625; 3-hydroxyacyl-CoA dehydrogenase / enoyl-CoA hydratase / 3-hydroxybutyryl-CoA epimerase: ABXR15_02135.
Step 23: (S)-Hydroxyhexanoyl-CoA <=> 3-Oxohexanoyl-CoA. (S)-Hydroxyhexanoyl-CoA + NAD+ <=> 3-Oxohexanoyl-CoA + NADH + H+ (R04748, EC 1.1.1.35). Catalysed by 3-hydroxyacyl-CoA dehydrogenase / enoyl-CoA hydratase / 3-hydroxybutyryl-CoA epimerase: ABXR15_02135.
Step 24: 3-Oxohexanoyl-CoA <=> Butanoyl-CoA + Acetyl-CoA. Acetyl-CoA + Butanoyl-CoA <=> CoA + 3-Oxohexanoyl-CoA (R01177, EC 2.3.1.9). Catalysed by acetyl-CoA C-acetyltransferase: ABXR15_02140.
Step 25: Butanoyl-CoA <=> Crotonoyl-CoA. Reaction R01175.
Step 26: Crotonoyl-CoA <=> (S)-3-Hydroxybutanoyl-CoA. (S)-3-Hydroxybutanoyl-CoA <=> Crotonoyl-CoA + H2O (R03026, EC 4.2.1.17). Catalysed by enoyl-CoA hydratase: ABXR15_06625; 3-hydroxyacyl-CoA dehydrogenase / enoyl-CoA hydratase / 3-hydroxybutyryl-CoA epimerase: ABXR15_02135.
Step 27: (S)-3-Hydroxybutanoyl-CoA <=> Acetoacetyl-CoA. (S)-3-Hydroxybutanoyl-CoA + NAD+ <=> Acetoacetyl-CoA + NADH + H+ (R01975, EC 1.1.1.35). Catalysed by 3-hydroxyacyl-CoA dehydrogenase / enoyl-CoA hydratase / 3-hydroxybutyryl-CoA epimerase: ABXR15_02135.
Step 28: Acetoacetyl-CoA <=> Acetyl-CoA. 2 Acetyl-CoA <=> CoA + Acetoacetyl-CoA (R00238, EC 2.3.1.9). Catalysed by acetyl-CoA C-acetyltransferase: ABXR15_02140.

[Further reactions]
  Links Octadecanoyl-[acyl-carrier protein] and Oleoyl-[acyl-carrier protein]. Octadecanoyl-[acyl-carrier protein] + 2 Reduced ferredoxin + Oxygen + 2 H+ <=> Oleoyl-[acyl-carrier protein] + 2 Oxidized ferredoxin + 2 H2O (R03370, EC 1.14.19.2). Catalysed by acyl-[acyl-carrier protein] desaturase: ABXR15_12195.

[Modules complete in this genome]
  beta-Oxidation (M00087)
